Terpenoid backbone biosynthesis in Homo sapiens
Subsystem of ecModel_batch (SysBioChalmers/EnzymeConstrained_humanModels), a genome-scale metabolic model of Homo sapiens. It holds 17 reactions and 12 genes.

1. (arm)
   farnesyl-PP + 7 isopentenyl-pPP => pmet_HMR_6901  (cytosol)
   Genes: PDSS1 or PDSS2

2. (No1)
   pmet_HMR_6901 [cytosol] + 2.4155e-05 prot_Q5T2R2 [extracellular] => all-trans-decaprenyl-diphosphate [cytosol] + 7 PPi [cytosol]
   Genes: PDSS1

3. (No2)
   pmet_HMR_6901 [cytosol] + 2.4155e-05 prot_Q86YH6 [extracellular] => all-trans-decaprenyl-diphosphate [cytosol] + 7 PPi [cytosol]
   Genes: PDSS2

4. (No1)
   4-hydroxybenzoate [mitochondria] + all-trans-decaprenyl-diphosphate [mitochondria] + 0.036619 prot_Q96H96 [extracellular] => 3-decaprenyl-4-hydroxybenzoate [mitochondria] + PPi [mitochondria]
   Genes: COQ2

5. (No1)
   3-decaprenyl-4-hydroxybenzoate [mitochondria] + H+ [mitochondria] + NADPH [mitochondria] + O2 [mitochondria] + 1.177e-05 prot_Q9Y2Z9 [extracellular] => 3,4-dihydroxy-5-all-trans-decaprenylbenzoate [mitochondria] + H2O [mitochondria] + NADP+ [mitochondria]
   Genes: COQ6

6. (No1)
   3,4-dihydroxy-5-all-trans-decaprenylbenzoate [mitochondria] + SAM [mitochondria] + 3.1566e-06 prot_Q9NZJ6 [extracellular] => 3-methoxy-4-hydroxy-5-all-trans-decaprenylbenzoate [mitochondria] + H+ [mitochondria] + SAH [mitochondria]
   Genes: COQ3

7. HMR_6906, EC 4.1.1.-
   3-methoxy-4-hydroxy-5-all-trans-decaprenylbenzoate + H+ => 2-methoxy-6-(all-trans-decaprenyl)phenol + CO2  (mitochondria)

8. (No1)
   2-methoxy-6-(all-trans-decaprenyl)phenol [mitochondria] + 3 H+ [mitochondria] + NADPH [mitochondria] + O2 [mitochondria] + 1.177e-05 prot_Q9Y2Z9 [extracellular] => 2-methoxy-6-all trans-decaprenyl-2-methoxy-1,4-benzoquinol [mitochondria] + H2O [mitochondria] + NADP+ [mitochondria]
   Genes: COQ6

9. (No1)
   2-methoxy-6-all trans-decaprenyl-2-methoxy-1,4-benzoquinol [mitochondria] + SAM [mitochondria] + 3.1566e-06 prot_Q5HYK3 [extracellular] => 6-methoxy-3-methyl-2-all-trans-decaprenyl-1,4-benzoquinol [mitochondria] + H+ [mitochondria] + SAH [mitochondria]
   Genes: COQ5

10. (No1)
   6-methoxy-3-methyl-2-all-trans-decaprenyl-1,4-benzoquinol [mitochondria] + H+ [mitochondria] + NADPH [mitochondria] + O2 [mitochondria] + 1.177e-05 prot_Q99807 [extracellular] => 3-demethylubiquinol-10 [mitochondria] + H2O [mitochondria] + NADP+ [mitochondria]
   Genes: COQ7

11. (No1)
   3-demethylubiquinol-10 [mitochondria] + SAM [mitochondria] + 3.1566e-06 prot_Q9NZJ6 [extracellular] => 2 H+ [mitochondria] + SAH [mitochondria] + ubiquinol [mitochondria]
   Genes: COQ3

12. HMR_7165
   cysteine => L-cysteine + H2O  (cytosol)

13. (No1)
   L-cysteine [cytosol] + farnesyl-PP [cytosol] + 0.00042088 prot_P49354 [extracellular] + 0.00042088 prot_P49356 [extracellular] => PPi [cytosol] + S-farnesyl-protein [cytosol]
   Genes: FNTA and FNTB

14. (No1)
   H2O [cytosol] + S-farnesyl-protein [cytosol] + 1.7841e-06 prot_O75844 [extracellular] => S-farnesyl-L-cysteine [cytosol]
   Genes: ZMPSTE24

15. (No1)
   S-farnesyl-L-cysteine [cytosol] + SAM [cytosol] + 0.00022222 prot_O60725 [extracellular] => S-farnesyl-L-cysteine-methyl ester [cytosol] + H+ [cytosol] + SAH [cytosol]
   Genes: ICMT

16. HMR_7169
   S-farnesyl-L-cysteine-methyl ester + H2O => farnesylcysteine  (cytosol)

17. (No1)
   farnesylcysteine [cytosol] + H2O [cytosol] + O2 [cytosol] + 2.0886 prot_Q9UHG3 [extracellular] => 2-trans,6-trans-farnesal [cytosol] + cysteine [cytosol] + H2O2 [cytosol]
   Genes: PCYOX1